# Metabolic pathways - Enterobacter sp. AN-K1 (part 8 of 10)
KEGG pathway enk01100
Organism: Enterobacter sp. AN-K1 (Prokaryotes > Bacteria > Enterobacteria > Enterobacter)
Genes are placed on KEGG's reference pathway by orthology. The organism may not use every step.

Further reactions
  3-Methyl-2-oxobutanoic acid <=> L-Valine. L-Valine + Pyruvate <=> 3-Methyl-2-oxobutanoic acid + L-Alanine (R01215, EC 2.6.1.66). Catalysed by valine--pyruvate aminotransferase: avtA (LOC22_09750); alanine-synthesizing transaminase: alaA.
  2-Oxobutanoate <=> Propanoyl-CoA. 2-Oxobutanoate + CoA <=> Propanoyl-CoA + Formate (R06987, EC 2.3.1.54). Catalysed by formate C-acetyltransferase: pflB.
  alpha-D-Glucose <=> D-Fructose (R00878, EC 5.3.1.5). Catalysed by xylose isomerase: xylA (LOC22_09715).
  D-Fructose <=> D-Fructose 6-phosphate. ATP + D-Fructose <=> ADP + D-Fructose 6-phosphate (R00760, EC 2.7.1.4). Catalysed by fructokinase: mak (LOC22_15515), LOC22_21465.
  D-Fructose 1-phosphate <=> Glycerone phosphate. D-Fructose 1-phosphate <=> Glycerone phosphate + D-Glyceraldehyde (R02568, EC 4.1.2.13). Catalysed by fructose-bisphosphate aldolase, class II: fbaA, LOC22_12535; fructose-bisphosphate aldolase, class I: fbaB.
  D-Fructose 1-phosphate <=> D-Fructose 1,6-bisphosphate. ATP + D-Fructose 1-phosphate <=> ADP + D-Fructose 1,6-bisphosphate (R13203, EC 2.7.1.56). Catalysed by 1-phosphofructokinase: fruK (LOC22_03100).
  D-Mannose <=> D-Mannose 6-phosphate. Protein N(pi)-phospho-L-histidine + D-Mannose <=> Protein histidine + D-Mannose 6-phosphate (R02630, EC 2.7.1.191). Catalysed by mannose PTS system EIIA component: LOC22_14215; mannose PTS system EIIAB component: manX (LOC22_01115); mannose PTS system EIIC component: manY (LOC22_01120), LOC22_14205; mannose PTS system EIID component: LOC22_01125.
  D-Fructose <=> D-Fructose 1-phosphate. Protein N(pi)-phospho-L-histidine + D-Fructose <=> Protein histidine + D-Fructose 1-phosphate (R03232, EC 2.7.1.202). Catalysed by fructose PTS system EIIBC or EIIC component: fruA (LOC22_03095), LOC22_13315.
  alpha-D-Glucose <=> beta-D-Glucose (R01602, EC 5.1.3.3). Catalysed by aldose 1-epimerase: galM.
  beta-D-Glucose <=> beta-D-Glucose 6-phosphate. ATP + beta-D-Glucose <=> ADP + beta-D-Glucose 6-phosphate (R01600, EC 2.7.1.2). Catalysed by glucokinase: glk.
  alpha-D-Glucose 6-phosphate <=> alpha-D-Glucose. Protein N(pi)-phospho-L-histidine + D-Glucose <=> Protein histidine + alpha-D-Glucose 6-phosphate (R02738, EC 2.7.1.199). Catalysed by sugar PTS system EIIA component: crr (LOC22_03945); glucose PTS system EIICB or EIICBA component: ptsG (LOC22_19020); maltose/glucose PTS system EIICB component: LOC22_04385, LOC22_06075, malX (LOC22_07800), malX (LOC22_20150); glucose PTS system EIICBA or EIICB component: LOC22_16190.
  CTP <=> CMP. CTP + H2O <=> CMP + Diphosphate (R00515, EC 3.6.1.65, 3.6.1.9). Catalysed by nucleoside triphosphate diphosphatase: mazG; (d)CTP diphosphatase: LOC22_19365.
  CMP <=> Cytosine. CMP + H2O <=> Cytosine + D-Ribose 5-phosphate (R00510, EC 3.2.2.10). Catalysed by pyrimidine/purine-5'-nucleotide nucleosidase: ppnN.
  CMP <=> Cytidine. CMP + H2O <=> Cytidine + Orthophosphate (R00511, EC 3.1.3.5, 3.1.3.-). Catalysed by 5'-nucleotidase: nagD; 5'/3'-nucleotidase: surE; pyrimidine 5'-nucleotidase: yjjG (LOC22_13935); 5'-nucleotidase / UDP-sugar diphosphatase: ushA.
  Cytidine <=> Uridine. Cytidine + H2O <=> Uridine + Ammonia (R01878, EC 3.5.4.5). Catalysed by cytidine deaminase: cdd (LOC22_03020).
  Uridine <=> Uracil. Uridine + H2O <=> Uracil + D-Ribose (R01080, EC 3.2.2.3, 3.2.2.8). Catalysed by pyrimidine-specific ribonucleoside hydrolase: rihA (LOC22_16865).
  Uracil <=> Cytosine. Cytosine + H2O <=> Uracil + Ammonia (R00974, EC 3.5.4.1). Catalysed by cytosine/creatinine deaminase: LOC22_08225.
  Cytidine <=> Cytosine. Cytidine + H2O <=> Cytosine + D-Ribose (R02137, EC 3.2.2.8). Catalysed by pyrimidine-specific ribonucleoside hydrolase: rihA.
  Cytidine <=> Cytosine. Cytidine + Orthophosphate <=> Cytosine + alpha-D-Ribose 1-phosphate (R02296, EC 2.4.2.2). Catalysed by purine/pyrimidine-nucleoside phosphorylase: ppnP.
  CMP <=> Cytidine. ATP + Cytidine <=> ADP + CMP (R00513, EC 2.7.1.48). Catalysed by uridine kinase: udk (LOC22_02685).
  CMP <=> Cytidine. UTP + Cytidine <=> UDP + CMP (R00516). Catalysed by uridine kinase: udk.
  CMP <=> Cytidine. GTP + Cytidine <=> GDP + CMP (R00517, EC 2.7.1.48). Catalysed by uridine kinase: udk.
  CMP <=> Cytidine. dATP + Cytidine <=> dADP + CMP (R01548). Catalysed by uridine kinase: udk.
  CMP <=> Cytidine. dGTP + Cytidine <=> dGDP + CMP (R02091). Catalysed by uridine kinase: udk.
  CMP <=> Cytidine. dCTP + Cytidine <=> dCDP + CMP (R02371). Catalysed by uridine kinase: udk.
  CMP <=> Cytidine. dUTP + Cytidine <=> dUDP + CMP (R02372). Catalysed by uridine kinase: udk.
  CDP <=> CMP. ATP + CMP <=> ADP + CDP (R00512, EC 2.7.4.25). Catalysed by CMP/dCMP kinase: cmk (LOC22_18215).
  dCTP <=> dCMP. dCTP + H2O <=> dCMP + Diphosphate (R01668, EC 3.6.1.65). Catalysed by (d)CTP diphosphatase: LOC22_19365.
  dCTP <=> dUTP. dCTP + H2O <=> dUTP + Ammonia (R02325, EC 3.5.4.13). Catalysed by dCTP deaminase: dcd (LOC22_02680).
  dUDP <=> dUMP. ATP + dUMP <=> ADP + dUDP (R02098, EC 2.7.4.9). Catalysed by dTMP kinase: tmk.
  dUTP <=> UTP. UTP + Formate <=> dUTP + CO2 + H2O (R11635, EC 1.1.98.6). Catalysed by ribonucleoside-triphosphate reductase (formate): nrdD.
  CTP <=> dCTP. CTP + Formate <=> dCTP + CO2 + H2O (R11636, EC 1.1.98.6). Catalysed by ribonucleoside-triphosphate reductase (formate): nrdD.
  Cadaverine <=> 5-Aminopentanal. Cadaverine + H2O + Oxygen <=> 5-Aminopentanal + Ammonia + Hydrogen peroxide (R06740, EC 1.4.3.21). Catalysed by primary-amine oxidase: tynA (LOC22_20685).
  L-Serine <=> D-Serine (R00589, EC 5.1.1.10). Catalysed by amino-acid racemase: LOC22_06370.
  D-Serine <=> Pyruvate. D-Serine <=> Pyruvate + Ammonia (R00221, EC 4.3.1.18). Catalysed by D-serine dehydratase: dsdA (LOC22_10890).
  L-Serine <=> Dehydroalanine. L-Serine <=> Dehydroalanine + H2O (R00590, EC 4.3.1.17). Catalysed by L-serine dehydratase: sdaA, LOC22_06170.
  L-Serine <=> L-Cysteine. L-Serine + Hydrogen sulfide <=> L-Cysteine + H2O (R00891, EC 4.2.1.22). Catalysed by cystathionine beta-synthase: LOC22_19830.
  L-Serine <=> 5,10-Methylenetetrahydromethanopterin. L-Serine + 5,6,7,8-Tetrahydromethanopterin <=> 5,10-Methylenetetrahydromethanopterin + Glycine + H2O (R09099, EC 2.1.2.1). Catalysed by glycine hydroxymethyltransferase: LOC22_04500.
  D-Glycerate <=> 2-Hydroxy-3-oxopropanoate. D-Glycerate + NAD+ <=> 2-Hydroxy-3-oxopropanoate + NADH + H+ (R01745, EC 1.1.1.60). Catalysed by 2-hydroxy-3-oxopropionate reductase: garR (LOC22_07740).
  D-Glycerate <=> 2-Hydroxy-3-oxopropanoate. D-Glycerate + NADP+ <=> 2-Hydroxy-3-oxopropanoate + NADPH + H+ (R01747, EC 1.1.1.60). Catalysed by 2-hydroxy-3-oxopropionate reductase: garR.
  Chitin <=> N-Acetyl-D-glucosamine. Chitin + H2O <=> N-Acetyl-D-glucosamine + Chitin (R01206, EC 3.2.1.14). Catalysed by chitinase: LOC22_18015, LOC22_19320.
  Chitin <=> Chitobiose. Chitin + H2O <=> Chitobiose + Chitin (R02334, EC 3.2.1.14). Catalysed by chitinase: LOC22_18015, LOC22_19320.
  Chitobiose <=> N-Acetyl-D-glucosamine. Chitobiose + H2O <=> 2 N-Acetyl-D-glucosamine (R00022, EC 3.2.1.52). Catalysed by beta-N-acetylhexosaminidase: nagZ (LOC22_19050); hexosaminidase: LOC22_13350.
  Uroporphyrinogen I <=> Coproporphyrinogen I. Uroporphyrinogen I <=> Coproporphyrinogen I + 4 CO2 (R04972, EC 4.1.1.37). Catalysed by uroporphyrinogen decarboxylase: hemE.
  Heme <=> Heme O. Heme + H2O + trans,trans-Farnesyl diphosphate <=> Heme O + Diphosphate (R07411, EC 2.5.1.141). Catalysed by heme o synthase: cyoE (LOC22_15755).
  Hydroxyproline <=> L-1-Pyrroline-3-hydroxy-5-carboxylate. Hydroxyproline + NAD+ <=> L-1-Pyrroline-3-hydroxy-5-carboxylate + NADH + H+ (R03291, EC 1.5.1.2). Catalysed by pyrroline-5-carboxylate reductase: proC.
  Hydroxyproline <=> L-1-Pyrroline-3-hydroxy-5-carboxylate. Hydroxyproline + NADP+ <=> L-1-Pyrroline-3-hydroxy-5-carboxylate + NADPH + H+ (R03293, EC 1.5.1.2). Catalysed by pyrroline-5-carboxylate reductase: proC.
  alpha-D-Ribose 1-phosphate <=> D-Ribose 5-phosphate (R01057, EC 5.4.2.2, 5.4.2.7). Catalysed by phosphoglucomutase: pgm; phosphopentomutase: deoB (LOC22_13985).
  UMP <=> UTP. UTP + H2O <=> UMP + Diphosphate (R00662, EC 3.6.1.9). Catalysed by nucleoside triphosphate diphosphatase: mazG.
  UMP <=> Uridine. UMP + H2O <=> Uridine + Orthophosphate (R00963, EC 3.1.3.5, 3.1.3.-). Catalysed by 5'-nucleotidase: nagD; 5'/3'-nucleotidase: surE; pyrimidine 5'-nucleotidase: yjjG; 5'-nucleotidase / UDP-sugar diphosphatase: ushA.
  UMP <=> Uracil. UMP + Diphosphate <=> Uracil + 5-Phospho-alpha-D-ribose 1-diphosphate (R00966, EC 2.4.2.9). Catalysed by uracil phosphoribosyltransferase: upp (LOC22_04190).
  UMP <=> Uridine. UTP + Uridine <=> UDP + UMP (R00967). Catalysed by uridine kinase: udk.
  UMP <=> Uridine. GTP + Uridine <=> GDP + UMP (R00968, EC 2.7.1.48). Catalysed by uridine kinase: udk.
  UMP <=> Uridine. ITP + Uridine <=> IDP + UMP (R00970). Catalysed by uridine kinase: udk.
  UMP <=> Uridine. dGTP + Uridine <=> dGDP + UMP (R01880). Catalysed by uridine kinase: udk.
  UMP <=> Uridine. dTTP + Uridine <=> dTDP + UMP (R02097). Catalysed by uridine kinase: udk.
  UMP <=> Uridine. dCTP + Uridine <=> dCDP + UMP (R02327). Catalysed by uridine kinase: udk.
  UMP <=> Uridine. dUTP + Uridine <=> dUDP + UMP (R02332). Catalysed by uridine kinase: udk.
  UMP <=> Uracil. UMP + H2O <=> Uracil + D-Ribose 5-phosphate (R12955, EC 3.2.2.10). Catalysed by pyrimidine/purine-5'-nucleotide nucleosidase: ppnN.
  Riboflavin <=> FMN. FMN + H2O <=> Riboflavin + Orthophosphate (R00548, EC 3.1.3.102, 3.1.3.2). Catalysed by acid phosphatase (class B): aphA (LOC22_12410); FMN hydrolase / 5-amino-6-(5-phospho-D-ribitylamino)uracil phosphatase: LOC22_17815; FMN hydrolase / 5-amino-6-(5-phospho-D-ribitylamino)uracil phosphatase: yigB.
  Thiamin diphosphate <=> Thiamin monophosphate. Thiamin diphosphate + H2O <=> Thiamin monophosphate + Orthophosphate (R00615, EC 3.6.1.-). Catalysed by ribosome biogenesis GTPase / thiamine phosphate phosphatase: rsgA.
  Thiamin diphosphate <=> Thiamin triphosphate. Thiamin diphosphate + ADP <=> Thiamin triphosphate + AMP (R11319, EC 2.7.4.3). Catalysed by adenylate kinase: adk.
  Inositol 1-phosphate <=> myo-Inositol. Inositol 1-phosphate + H2O <=> myo-Inositol + Orthophosphate (R01185, EC 3.1.3.25). Catalysed by myo-inositol-1(or 4)-monophosphatase: suhB.
  Menaquinone <=> Menaquinol. Menaquinone + H+ + NADH <=> Menaquinol + NAD+ (R02964, EC 1.6.5.2). Catalysed by NAD(P)H dehydrogenase (quinone): wrbA (LOC22_18560); NAD(P)H dehydrogenase (quinone): LOC22_13100.
  2-Polyprenyl-6-methoxyphenol <=> 2-Polyprenyl-6-methoxy-1,4-benzoquinone. 2-Polyprenyl-6-methoxyphenol + Oxygen <=> 2-Polyprenyl-6-methoxy-1,4-benzoquinone + H2O (R08773, EC 1.14.13.-). Catalysed by 2-octaprenyl-6-methoxyphenol hydroxylase: ubiH.
  2-Polyprenyl-6-methoxy-1,4-benzoquinone <=> 2-Polyprenyl-3-methyl-6-methoxy-1,4-benzoquinone. 2-Polyprenyl-6-methoxy-1,4-benzoquinone + S-Adenosyl-L-methionine <=> 2-Polyprenyl-3-methyl-6-methoxy-1,4-benzoquinone + S-Adenosyl-L-homocysteine (R08774). Catalysed by demethylmenaquinone methyltransferase / 2-methoxy-6-polyprenyl-1,4-benzoquinol methylase: ubiE.
  2-Polyprenyl-3-methyl-6-methoxy-1,4-benzoquinone <=> 2-Polyprenyl-3-methyl-5-hydroxy-6-methoxy-1,4-benzoquinone. 2-Polyprenyl-3-methyl-6-methoxy-1,4-benzoquinone + Reduced acceptor + Oxygen <=> 2-Polyprenyl-3-methyl-5-hydroxy-6-methoxy-1,4-benzoquinone + Acceptor + H2O (R08775, EC 1.14.13.-). Catalysed by 3-demethoxyubiquinol 3-hydroxylase: ubiF.
  Links Ubiquinol and Ubiquinone. 2 Ubiquinol + Oxygen + 4 H+ <=> 2 Ubiquinone + 2 H2O + 4 H+ (R11325, EC 7.1.1.7). Catalysed by cytochrome bd ubiquinol oxidase subunit I: LOC22_00025, LOC22_06480, cydA (LOC22_17175); cytochrome bd ubiquinol oxidase subunit II: cydB (LOC22_00030), cydB (LOC22_06485), cydB (LOC22_17180).
  Links Ubiquinol and Ubiquinone. 2 Ubiquinol + Oxygen + 8 H+ <=> 2 Ubiquinone + 2 H2O + 8 H+ (R11335, EC 7.1.1.3). Catalysed by cytochrome o ubiquinol oxidase subunit II: cyoA (LOC22_15775); cytochrome o ubiquinol oxidase subunit I: cyoB (LOC22_15770).
  L-Homocysteine <=> L-Methionine. S-Methyl-L-methionine + L-Homocysteine <=> 2 L-Methionine (R11063, EC 2.1.1.10). Catalysed by homocysteine S-methyltransferase: mmuM (LOC22_15380).
  meso-2,6-Diaminoheptanedioate <=> UDP-N-acetylmuramoyl-L-alanyl-gamma-D-glutamyl-meso-2,6-diaminopimelate. ATP + UDP-N-acetylmuramoyl-L-alanyl-D-glutamate + meso-2,6-Diaminoheptanedioate <=> ADP + Orthophosphate + UDP-N-acetylmuramoyl-L-alanyl-gamma-D-glutamyl-meso-2,6-diaminopimelate (R02788, EC 6.3.2.13). Catalysed by UDP-N-acetylmuramoyl-L-alanyl-D-glutamate--2,6-diaminopimelate ligase: murE (LOC22_14450).
  UDP-N-acetylmuramoyl-L-alanyl-gamma-D-glutamyl-meso-2,6-diaminopimelate <=> UDP-N-acetylmuramoyl-L-alanyl-D-glutamyl-6-carboxy-L-lysyl-D-alanyl-D-alanine. ATP + UDP-N-acetylmuramoyl-L-alanyl-gamma-D-glutamyl-meso-2,6-diaminopimelate + D-Alanyl-D-alanine <=> ADP + Orthophosphate + UDP-N-acetylmuramoyl-L-alanyl-D-glutamyl-6-carboxy-L-lysyl-D-alanyl-D-alanine (R04617, EC 6.3.2.10). Catalysed by UDP-N-acetylmuramoyl-tripeptide--D-alanyl-D-alanine ligase: murF (LOC22_14455).
  UDP-N-acetylmuramoyl-L-alanyl-D-glutamyl-6-carboxy-L-lysyl-D-alanyl-D-alanine <=> Undecaprenyl-diphospho-N-acetylmuramoyl-L-alanyl-D-glutamyl-meso-2,6-diaminopimeloyl-D-alanyl-D-alanine. UDP-N-acetylmuramoyl-L-alanyl-D-glutamyl-6-carboxy-L-lysyl-D-alanyl-D-alanine + di-trans,poly-cis-Undecaprenyl phosphate <=> UMP + Undecaprenyl-diphospho-N-acetylmuramoyl-L-alanyl-D-glutamyl-meso-2,6-diaminopimeloyl-D-alanyl-D-alanine (R05630, EC 2.7.8.13). Catalysed by phospho-N-acetylmuramoyl-pentapeptide-transferase: mraY (LOC22_14460).
  Undecaprenyl-diphospho-N-acetylmuramoyl-L-alanyl-D-glutamyl-meso-2,6-diaminopimeloyl-D-alanyl-D-alanine <=> Undecaprenyl-diphospho-N-acetylmuramoyl-(N-acetylglucosamine)-L-alanyl-D-glutamyl-meso-2,6-diaminopimeloyl-D-alanyl-D-alanine. Undecaprenyl-diphospho-N-acetylmuramoyl-L-alanyl-D-glutamyl-meso-2,6-diaminopimeloyl-D-alanyl-D-alanine + UDP-N-acetyl-alpha-D-glucosamine <=> Undecaprenyl-diphospho-N-acetylmuramoyl-(N-acetylglucosamine)-L-alanyl-D-glutamyl-meso-2,6-diaminopimeloyl-D-alanyl-D-alanine + UDP (R05032, EC 2.4.1.227). Catalysed by UDP-N-acetylglucosamine--N-acetylmuramyl-(pentapeptide) pyrophosphoryl-undecaprenol N-acetylglucosamine transferase: murG (LOC22_14475).
  UDP-glucose <=> D-Glucose 1-phosphate. UDP-glucose + H2O <=> UMP + D-Glucose 1-phosphate (R00287, EC 3.6.1.9). Catalysed by nucleoside triphosphate diphosphatase: mazG.
  Sucrose <=> D-Glucose + D-Fructose. Sucrose + H2O <=> D-Fructose + D-Glucose (R00801, EC 3.2.1.20, 3.2.1.26). Catalysed by alpha-glucosidase: malZ (LOC22_15550), LOC22_17695; beta-fructofuranosidase: LOC22_21450.
  alpha,alpha-Trehalose <=> D-Glucose. alpha,alpha-Trehalose + H2O <=> 2 D-Glucose (R00010, EC 3.2.1.28). Catalysed by alpha,alpha-trehalase: LOC22_00965, LOC22_09505.
  UDP-glucose <=> alpha,alpha'-Trehalose 6-phosphate. UDP-glucose + alpha-D-Glucose 6-phosphate <=> UDP + alpha,alpha'-Trehalose 6-phosphate (R02737, EC 2.4.1.15). Catalysed by trehalose 6-phosphate synthase: otsA (LOC22_01525).
  alpha,alpha'-Trehalose 6-phosphate <=> D-Glucose. H2O + alpha,alpha'-Trehalose 6-phosphate <=> D-Glucose + D-Glucose 6-phosphate (R00837, EC 3.2.1.122, 3.2.1.93). Catalysed by trehalose-6-phosphate hydrolase: treC (LOC22_13330); maltose-6'-phosphate glucosidase: LOC22_04390, LOC22_10875.
  alpha,alpha'-Trehalose 6-phosphate <=> alpha,alpha-Trehalose. alpha,alpha'-Trehalose 6-phosphate + H2O <=> alpha,alpha-Trehalose + Orthophosphate (R02778, EC 3.1.3.12). Catalysed by trehalose 6-phosphate phosphatase: otsB (LOC22_01530).
  UDP-glucose <=> Cellulose. UDP-glucose + Cellulose <=> UDP + Cellulose (R02889, EC 2.4.1.12). Catalysed by cellulose synthase (UDP-forming): bcsA (LOC22_09595).
  Cellobiose <=> D-Glucose. Cellobiose + H2O <=> 2 D-Glucose (R00306, EC 3.2.1.21). Catalysed by beta-glucosidase: bglX.
  Cellodextrin <=> Cellobiose. Cellodextrin + (n-2) H2O <=> (n-2) D-Glucose + Cellobiose (R02887, EC 3.2.1.21). Catalysed by beta-glucosidase: bglX.
  beta-D-Glucoside <=> D-Glucose. beta-D-Glucoside + H2O <=> D-Glucose + ROH (R03527, EC 3.2.1.21). Catalysed by beta-glucosidase: bglX.
  D-Glucarate <=> 5-Dehydro-4-deoxy-D-glucarate. D-Glucarate <=> 5-Dehydro-4-deoxy-D-glucarate + H2O (R02752, EC 4.2.1.40). Catalysed by glucarate dehydratase: gudD (LOC22_06120).
  5-Dehydro-4-deoxy-D-glucarate <=> 2-Hydroxy-3-oxopropanoate. 5-Dehydro-4-deoxy-D-glucarate <=> Pyruvate + 2-Hydroxy-3-oxopropanoate (R02754, EC 4.1.2.20). Catalysed by 2-dehydro-3-deoxyglucarate aldolase: garL.
  D-Glucarate <=> 2-Dehydro-3-deoxy-D-glucarate. D-Glucarate <=> 2-Dehydro-3-deoxy-D-glucarate + H2O (R08056, EC 4.2.1.40). Catalysed by glucarate dehydratase: gudD.
  L-Gulonate <=> D-Fructuronate. L-Gulonate + NAD+ <=> D-Fructuronate + NADH + H+ (R10848, EC 1.1.1.380). Catalysed by L-gulonate 5-dehydrogenase: LOC22_20535.
  3-Dehydro-L-gulonate <=> (4R,5S)-4,5,6-Trihydroxy-2,3-dioxohexanoate. 3-Dehydro-L-gulonate + NAD+ <=> (4R,5S)-4,5,6-Trihydroxy-2,3-dioxohexanoate + NADH + H+ (R02637, EC 1.1.1.130). Catalysed by 3-dehydro-L-gulonate 2-dehydrogenase: yiaK (LOC22_09765).
  3-Dehydro-L-gulonate <=> (4R,5S)-4,5,6-Trihydroxy-2,3-dioxohexanoate. 3-Dehydro-L-gulonate + NADP+ <=> (4R,5S)-4,5,6-Trihydroxy-2,3-dioxohexanoate + NADPH + H+ (R02639, EC 1.1.1.130). Catalysed by 3-dehydro-L-gulonate 2-dehydrogenase: yiaK.
  3-Dehydro-L-gulonate <=> 3-Dehydro-L-gulonate 6-phosphate. 3-Dehydro-L-gulonate + ATP <=> 3-Dehydro-L-gulonate 6-phosphate + ADP (R07127, EC 2.7.1.53). Catalysed by L-xylulokinase: LOC22_09785.
  L-Xylulose <=> L-Xylulose 5-phosphate. ATP + L-Xylulose <=> ADP + L-Xylulose 5-phosphate (R01901, EC 2.7.1.53). Catalysed by L-xylulokinase: LOC22_09785.
  L-Xylulose <=> L-Xylulose 1-phosphate. ATP + L-Xylulose <=> ADP + L-Xylulose 1-phosphate (R01902, EC 2.7.1.5). Catalysed by rhamnulokinase: rhaB (LOC22_10245).
  L-Xylulose 1-phosphate <=> Glycolaldehyde. L-Xylulose 1-phosphate <=> Glycerone phosphate + Glycolaldehyde (R01785, EC 4.1.2.19). Catalysed by rhamnulose-1-phosphate aldolase: rhaD (LOC22_10255).
  L-Arabinose <=> L-Ribulose (R01761, EC 5.3.1.4). Catalysed by L-arabinose isomerase: araA (LOC22_14335).
  O-Succinyl-L-homoserine <=> 2-Oxobutanoate. O-Succinyl-L-homoserine + H2O <=> 2-Oxobutanoate + Succinate + Ammonia (R00999, EC 2.5.1.48). Catalysed by cystathionine gamma-synthase: metB.
  O-Succinyl-L-homoserine <=> L-Homocysteine. O-Succinyl-L-homoserine + Hydrogen sulfide <=> L-Homocysteine + Succinate (R01288, EC 2.5.1.48). Catalysed by cystathionine gamma-synthase: metB.
  Indolepyruvate <=> Indole-3-acetaldehyde. Indolepyruvate <=> Indole-3-acetaldehyde + CO2 (R01974, EC 4.1.1.74). Catalysed by indolepyruvate decarboxylase: ipdC (LOC22_03820).
  Phenylacetyl-CoA <=> Phenylacetic acid. Phenylacetyl-CoA + H2O <=> Phenylacetic acid + CoA (R09840, EC 3.1.2.-). Catalysed by acyl-CoA thioesterase: paaI (LOC22_20735).
  3,4-Dihydroxyphenylacetaldehyde <=> 3,4-Dihydroxyphenylacetate. 3,4-Dihydroxyphenylacetaldehyde + NAD+ + H2O <=> 3,4-Dihydroxyphenylacetate + NADH + H+ (R03300, EC 1.2.1.39). Catalysed by phenylacetaldehyde dehydrogenase: LOC22_20670.
  3-Hydroxyanthranilate <=> Cinnavalininate. 2 3-Hydroxyanthranilate + 4 Oxygen <=> Cinnavalininate + 2 Superoxide + 2 Hydrogen peroxide + 2 H+ (R02670, EC 1.11.1.21, 1.11.1.6). Catalysed by catalase: katE (LOC22_19490); catalase-peroxidase: katG.
  Nicotinate D-ribonucleotide <=> Nicotinate. Nicotinate D-ribonucleotide + Diphosphate + ADP + Orthophosphate <=> Nicotinate + 5-Phospho-alpha-D-ribose 1-diphosphate + ATP + H2O + H+ (R01724, EC 6.3.4.21). Catalysed by nicotinate phosphoribosyltransferase: pncB (LOC22_18320).
  Nicotinate <=> Nicotinamide. Nicotinamide + H2O <=> Nicotinate + Ammonia (R01268, EC 3.5.1.19). Catalysed by nicotinamidase/pyrazinamidase: pncA (LOC22_19325).
  Nicotinate D-ribonucleotide <=> Deamino-NAD+. Deamino-NAD+ + H2O <=> AMP + Nicotinate D-ribonucleotide (R03004, EC 3.6.1.22, 3.6.1.9). Catalysed by NAD+ diphosphatase: nudC (LOC22_12150); nucleoside triphosphate diphosphatase: mazG.
  Nicotinate D-ribonucleotide <=> Nicotinate D-ribonucleoside. Nicotinate D-ribonucleotide + H2O <=> Nicotinate D-ribonucleoside + Orthophosphate (R03346, EC 3.1.3.5). Catalysed by 5'-nucleotidase: nagD; 5'/3'-nucleotidase: surE; 5'-nucleotidase / UDP-sugar diphosphatase: ushA.
  Nicotinate D-ribonucleoside <=> Nicotinate. Nicotinate D-ribonucleoside + Orthophosphate <=> Nicotinate + alpha-D-Ribose 1-phosphate + H+ (R02295, EC 2.4.2.1). Catalysed by purine-nucleoside phosphorylase: deoD.
  NAD+ <=> NADP+. ATP + NAD+ <=> ADP + NADP+ (R00104, EC 2.7.1.23). Catalysed by NAD+ kinase: nadK (LOC22_05365).
  NAD+ <=> NADP+. NADPH + NAD+ <=> NADP+ + NADH (R00112, EC 1.6.1.1). Catalysed by NAD(P) transhydrogenase: sthA (LOC22_10030).
  NAD+ <=> Nicotinamide. NAD+ + Histone N6-acetyl-L-lysine + H2O <=> Nicotinamide + Histone-L-lysine + O-Acetyl-ADP-ribose + H+ (R10633, EC 2.3.1.286). Catalysed by NAD-dependent protein deacetylase/lipoamidase: cobB (LOC22_19115).
  NAD+ <=> Nicotinamide. NAD+ + Protein N6-acetyl-L-lysine + H2O <=> Nicotinamide + Protein lysine + O-Acetyl-ADP-ribose + H+ (R10634, EC 2.3.1.286). Catalysed by NAD-dependent protein deacetylase/lipoamidase: cobB.
  NAD+ <=> NADP+. NADPH + NAD+ + H+ <=> NADP+ + NADH + H+ (R13176, EC 7.1.1.1). Catalysed by proton-translocating NAD(P)+ transhydrogenase subunit alpha: pntA (LOC22_20235); proton-translocating NAD(P)+ transhydrogenase subunit beta: pntB (LOC22_20240).
  dGDP <=> dGTP. dGTP + Pyruvate <=> dGDP + Phosphoenolpyruvate (R01858, EC 2.7.1.40). Catalysed by pyruvate kinase: pyk, pykF.
  dGDP <=> dGMP. ATP + dGMP <=> ADP + dGDP (R02090, EC 2.7.4.8). Catalysed by guanylate kinase: gmk.
  dCDP <=> dCMP. ATP + dCMP <=> ADP + dCDP (R01665, EC 2.7.4.25). Catalysed by CMP/dCMP kinase: cmk.
  2-(alpha-D-Mannosyl)-3-phosphoglycerate <=> 2-O-(alpha-D-Mannosyl)-D-glycerate. 2-(alpha-D-Mannosyl)-3-phosphoglycerate + H2O <=> 2-O-(alpha-D-Mannosyl)-D-glycerate + Orthophosphate (R05790, EC 3.1.3.70). Catalysed by mannosyl-3-phosphoglycerate phosphatase: LOC22_02135.
  L-Alanine <=> D-Alanine (R00401, EC 5.1.1.1). Catalysed by alanine racemase: dadX (LOC22_00995), alr (LOC22_12400).
  Formate <=> CO2. Formate + NAD+ <=> H+ + CO2 + NADH (R00519, EC 1.17.1.9). Catalysed by formate dehydrogenase major subunit: fdnG (LOC22_10350); formate dehydrogenase iron-sulfur subunit: fdxH (LOC22_10355); formate dehydrogenase subunit gamma: fdoI (LOC22_10360).
  L-Citrulline <=> L-Arginine. L-Arginine + H2O <=> L-Citrulline + Ammonia (R00552, EC 3.5.3.6). Catalysed by arginine deiminase: arcA (LOC22_13405).
  L-Arginine <=> D-Arginine (R00567, EC 5.1.1.10). Catalysed by amino-acid racemase: LOC22_06370.
  Indole <=> L-Tryptophan. L-Serine + Indole <=> L-Tryptophan + H2O (R00674, EC 4.2.1.20). Catalysed by tryptophan synthase alpha chain: trpA; tryptophan synthase beta chain: trpB.
  3-Dehydroshikimate <=> Shikimate. Shikimate + PQQ <=> 3-Dehydroshikimate + PQQH2 (R02415, EC 1.1.5.8). Catalysed by quinate dehydrogenase (quinone): LOC22_20310.
  Pyridoxal phosphate <=> Pyridoxamine phosphate. Pyridoxamine phosphate + H2O + Oxygen <=> Pyridoxal phosphate + Ammonia + Hydrogen peroxide (R00277, EC 1.4.3.5). Catalysed by pyridoxamine 5'-phosphate oxidase: pdxH.
  Pyridoxamine phosphate <=> Pyridoxamine. ATP + Pyridoxamine <=> ADP + Pyridoxamine phosphate (R02493, EC 2.7.1.35). Catalysed by pyridoxine kinase: pdxK, pdxY.
  D-Glucono-1,5-lactone <=> D-Glucose. D-Glucose + Ubiquinone <=> D-Glucono-1,5-lactone + Ubiquinol (R06620, EC 1.1.5.2). Catalysed by quinoprotein glucose dehydrogenase: LOC22_14650, LOC22_20625.
  D-Gluconic acid <=> 6-Phospho-D-gluconate. ATP + D-Gluconic acid <=> ADP + 6-Phospho-D-gluconate (R01737, EC 2.7.1.12). Catalysed by gluconokinase: gntK (LOC22_09155).
  2-Dehydro-3-deoxy-D-gluconate <=> (4S)-4,6-Dihydroxy-2,5-dioxohexanoate. 2-Dehydro-3-deoxy-D-gluconate + NAD+ <=> (4S)-4,6-Dihydroxy-2,5-dioxohexanoate + NADH + H+ (R01542, EC 1.1.1.127). Catalysed by 2-dehydro-3-deoxy-D-gluconate 5-dehydrogenase: kduD (LOC22_06410), kduD (LOC22_19510).
  O-Phospho-L-serine <=> L-Cysteine. O-Phospho-L-serine + Hydrogen sulfide <=> L-Cysteine + Orthophosphate (R07274, EC 2.5.1.47). Catalysed by cysteine synthase: cysK, LOC22_15850.
  Thiamine <=> Thiamin monophosphate. ATP + Thiamine <=> ADP + Thiamin monophosphate (R02134, EC 2.7.1.89). Catalysed by thiamine kinase: thiK (LOC22_19045).
  Thymine <=> Thymidine. Thymidine + Orthophosphate <=> Thymine + 2-Deoxy-D-ribose 1-phosphate (R01570, EC 2.4.2.2, 2.4.2.4). Catalysed by thymidine phosphorylase: deoA (LOC22_13980); purine/pyrimidine-nucleoside phosphorylase: ppnP.
  Thymidine <=> dTMP. ATP + Thymidine <=> ADP + dTMP (R01567, EC 2.7.1.21). Catalysed by thymidine kinase: tdk (LOC22_00555).
  dTTP <=> dTMP. dTTP + H2O <=> dTMP + Diphosphate (R11323, EC 3.6.1.9). Catalysed by nucleoside triphosphate diphosphatase: mazG.
  dTMP <=> Thymine. dTMP + H2O <=> Thymine + 2-Deoxy-D-ribose 1-phosphate (R12956, EC 3.2.2.10). Catalysed by pyrimidine/purine-5'-nucleotide nucleosidase: ppnN.
  Thymidine <=> dTMP. dTMP + H2O <=> Thymidine + Orthophosphate (R01569, EC 3.1.3.5, 3.1.3.89, 3.1.3.-). Catalysed by 5'-nucleotidase: nagD; 5'/3'-nucleotidase: surE; 5'-deoxynucleotidase: yfbR; pyrimidine 5'-nucleotidase: yjjG; 5'-nucleotidase / UDP-sugar diphosphatase: ushA.
  7,8-Diaminononanoate <=> 8-Amino-7-(carboxyamino)nonanoate. 7,8-Diaminononanoate + CO2 <=> 8-Amino-7-(carboxyamino)nonanoate (R12933, EC 6.3.3.3). Catalysed by dethiobiotin synthetase: bioD.
  3-Hydroxypimeloyl-CoA <=> 3-Oxopimeloyl-CoA. 3-Hydroxypimeloyl-CoA + NAD+ <=> 3-Oxopimeloyl-CoA + NADH + H+ (R05305, EC 1.1.1.35). Catalysed by 3-hydroxyacyl-CoA dehydrogenase / enoyl-CoA hydratase / 3-hydroxybutyryl-CoA epimerase: fadJ; 3-hydroxyacyl-CoA dehydrogenase / enoyl-CoA hydratase / 3-hydroxybutyryl-CoA epimerase / enoyl-CoA isomerase: fadB.
  3-Oxopimeloyl-CoA <=> Glutaryl-CoA. 3-Oxopimeloyl-CoA + CoA <=> Glutaryl-CoA + Acetyl-CoA (R05586, EC 2.3.1.16). Catalysed by acetyl-CoA acyltransferase: fadI, fadA.
  Biotin <=> Biotinyl-5'-AMP. ATP + Biotin <=> Diphosphate + Biotinyl-5'-AMP (R01074, EC 6.3.4.15). Catalysed by BirA family transcriptional regulator, biotin operon repressor / biotin---[acetyl-CoA-carboxylase] ligase: birA (LOC22_09625).
  Biotinyl-5'-AMP <=> Holo-[carboxylase]. Biotinyl-5'-AMP + Apo-[carboxylase] <=> AMP + Holo-[carboxylase] (R05145, EC 6.3.4.15). Catalysed by BirA family transcriptional regulator, biotin operon repressor / biotin---[acetyl-CoA-carboxylase] ligase: birA.
  Urea <=> HCO3-. Urea + 2 H2O <=> HCO3- + 2 Ammonia (R13420, EC 3.5.1.5). Catalysed by urease subunit alpha: ureC (LOC22_07415); urease subunit beta: LOC22_07410; urease subunit gamma: LOC22_07405.
